Energy Production and Conversion in an organism or community that the file does not name
Subsystem of SRR9205684.asm1 (Gibbons-Lab/2021_microbiome_course_data), a genome-scale metabolic model of an organism or community that the file does not name. It holds 6 reactions and 5 genes.
The model file names no subsystems; reactions are grouped by the subsystem or pathway that their identifiers have in BiGG, VMH, KEGG or MetaCyc, so a group may be only a fragment of its pathway.

reaction | equation | compartment | EC | gene rule | PMID
ACS_1: Acetyl-CoA synthetase | Acetate + ATP + CoA → Acetyl-CoA + AMP + Diphosphate | cytosol | - | k141_20_101 | -
ICITRED: Isocitrate:NADP+ oxidoreductase (decarboxylating) | Isocitrate + NADP+ ⇌ H+ + NADPH + Oxalosuccinate | cytosol | - | k141_46_106 | -
OSUCCL: Oxalosuccinate carboxy-lyase (2-oxoglutarate-forming) | H+ + Oxalosuccinate → 2-Oxoglutarate + CO2 | cytosol | - | k141_46_106 | -
PFK_4: Phosphofructokinase (s7p) | ATP + Sedoheptulose 7-phosphate → ADP + Sedoheptulose 1,7-bisphosphate + H+ | cytosol | - | k141_46_101 | -
RBK_Dr_1: D-ribulokinase (reversible) | ATP + D-Ribulose → ADP + D-Ribulose 5-phosphate + H+ | cytosol | - | k141_47_12 | -
SUCD2: Succinate dehydrogenase dehydrogenase (menaquinone 8 as acceptor) | FAD + 2 H+ + Menaquinone 7 + Succinate → FADH2 + Fumarate + Menaquinol 7 | cytosol | - | k141_115_27 | -

Genes: k141_20_101, k141_46_106, k141_46_101, k141_47_12, k141_115_27